Lactobacillus aviarius strain UMNLAv13 (Tjmoutinho/Lactobacillus): Arginine and proline metabolism
Organism: Ligilactobacillus aviarius
7 reactions and 5 genes.
The model file names no subsystems; reactions are grouped by the subsystem or pathway that their identifiers have in BiGG, VMH, KEGG or MetaCyc, so a group may be only a fragment of its pathway.

1. L-glutamate 5-semialdehyde dehydratase (spontaneous) (rxn02374_c)
   L-Glutamate5-semialdehyde → H2O + H+ + 1-Pyrroline-5-carboxylate  (cytosol)

2. L-Arginine iminohydrolase (rxn00395_c), EC 3.5.3.6
   H2O + L-Arginine → NH3 + Citrulline  (cytosol)
   Genes: 1606__SBML_DOT=SBML_DOT__peg_._811 or 1606__SBML_DOT=SBML_DOT__peg_._811

3. 4-Guanidinobutanoate amidinohydrolase (rxn01462_c), EC 3.5.3.7
   H2O + 4-Guanidinobutanoate ⇌ Urea + GABA  (cytosol)
   Genes: 1606__SBML_DOT=SBML_DOT__peg_._269

4. N2-Acetyl-L-ornithine amidohydrolase (rxn00469_c), EC 3.5.1.14, 3.5.1.16
   H2O + N-Acetylornithine ⇌ Acetate + Ornithine  (cytosol)
   Genes: 1606__SBML_DOT=SBML_DOT__peg_._1180

5. L-ornithine carboxy-lyase (putrescine-forming) (rxn00470_c), EC 4.1.1.17
   Ornithine + H+ → CO2 + Putrescine  (cytosol)
   Genes: 1606__SBML_DOT=SBML_DOT__peg_._261

6. Carbamoyl-phosphate:L-ornithine carbamoyltransferase (rxn01019_c), EC 2.1.3.3
   Ornithine + Carbamoylphosphate → Phosphate + H+ + Citrulline  (cytosol)
   Genes: 1606__SBML_DOT=SBML_DOT__peg_._810

7. N2-succinyl-L-arginine iminohydrolase (decarboxylating) (rxn02927_c), EC 2.6.1.69, 3.5.3.23
   2 H2O + 2 H+ + N2-Succinyl-L-arginine → CO2 + 2 NH3 + N2-Succinyl-L-ornithine  (cytosol)
   Genes: 1606__SBML_DOT=SBML_DOT__peg_._811